ROS detoxification in Cronobacter sakazakii SP291
Subsystem of AGORA2 Cronobacter sakazakii SP291, a genome-scale metabolic model of Cronobacter sakazakii SP291, version 2.01. It holds 3 reactions and 6 genes.

- 2 H+ + 2 superoxide → Hydrogen peroxide + O2 in the cytosol. Superoxide Dismutase (EC 1.15.1.1), encoded by CSSP291_RS17775 or CSSP291_RS09450.
- Hydrogen peroxide + Reduced thioredoxin → 2 H2O + Oxidized thioredoxin in the cytosol. hydrogen peroxide reductase (thioredoxin) (EC 1.11.1.7), encoded by CSSP291_RS17460.
- 2 Hydrogen peroxide → 2 H2O + O2 in the cytosol. Hydrogen-Peroxide:Hydrogen-Peroxide Oxidoreductase Ec:1.11.1.6, encoded by (WP_007849432.1 or CSSP291_RS01945 or CSSP291_RS10080) or (CSSP291_RS10080 or WP_007849432.1 or CSSP291_RS01945).

Genes: CSSP291_RS17775, CSSP291_RS09450, CSSP291_RS17460, WP_007849432.1, CSSP291_RS01945, CSSP291_RS10080